AGORA2 Bifidobacterium breve 12L: Propanoate metabolism
Organism: Bifidobacterium breve 12L
4 reactions and 7 genes.

1. Acetoacetyl Coenzyme A:Acetate Coa-Transferase, EC 6.2.1.16
   Acetoacetate + ATP + CoA → Acetoacetyl-CoA + AMP + Diphosphate  (cytosol)
   Genes: unknown gene and (B12L_RS01775 or B12L_RS05060 or B12L_RS04315 or B12L_RS06915)

2. 2-Oxobutanoate formate lyase, EC 2.3.1.54
   2-Oxobutanoate + CoA → Formate + Propanoyl-CoA  (cytosol)
   Genes: B12L_RS03670

3. Phosphate acetyltransferase, EC 2.3.1.8
   phosphate + Propanoyl-CoA → CoA + Propanoyl phosphate  (cytosol)
   Genes: B12L_RS03505

4. Propionate kinase, EC 2.7.2.1
   ADP + Propanoyl phosphate ⇌ ATP + Propionate  (cytosol)
   Genes: B12L_RS03500

Genes: B12L_RS01775, B12L_RS05060, B12L_RS04315, B12L_RS06915, B12L_RS03670, B12L_RS03500, B12L_RS03505